Glutathione metabolism in Methanococcus maripaludis S2
Subsystem of 2014_05_05_model (marichards/methanococcus), a genome-scale metabolic model of Methanococcus maripaludis S2. It holds 5 reactions and 5 genes.
The model file names no subsystems; reactions are grouped by the subsystem or pathway that their identifiers have in BiGG, VMH, KEGG or MetaCyc, so a group may be only a fragment of its pathway.

1. glutathione:NADP+ oxidoreductase (rxn00086_c0), EC 1.6.4.2, 1.8.1.7
   H + NADPH + Oxidized_glutathione → NADP + 2 GSH  (cytosol)
   Genes: fig|267377.1.peg.1332

2. glutathione hydralase (periplasmic) (rxn00350_c0), EC 2.3.2.2, 3.4.19.13
   H2O + GSH → L-Glutamate + Cys-Gly  (cytosol)
   Genes: unknown gene

3. membrane alanyl aminopeptidase (rxn00650_c0), EC 3.4.11.1, 3.4.11.2, 3.4.11.23
   H2O + Cys-Gly ⇌ Glycine + L-Cysteine  (cytosol)
   Genes: fig|267377.1.peg.1204 or fig|267377.1.peg.1444

4. gamma-L-Glutamyl-L-cysteine:glycine ligase (ADP-forming) (rxn00351_c0), EC 6.3.2.3
   ATP + Glycine + gamma-Glutamylcysteine → H + Phosphate + ADP + GSH  (cytosol)
   Genes: fig|267377.1.peg.1600

5. L-Glutamate:L-cysteine gamma-ligase (ADP-forming) (rxn00646_c0), EC 6.3.2.2
   ATP + L-Glutamate + L-Cysteine → H + Phosphate + ADP + gamma-Glutamylcysteine  (cytosol)
   Genes: fig|267377.1.peg.437